One subsystem of Path2Models BMID000000140890, a genome-scale metabolic model of Chlamydophila pneumoniae TW-183: 4 reactions and 5 genes.
The model assigns no subsystems; reactions are grouped by the KEGG pathway of their KEGG reaction, so a group may be only a fragment of its pathway. Arrows are two-way because the pipeline did not curate directions.

- CO(2) + D-ribulose 5-phosphate(2-) + NADPH ⇌ 6-phosphonatooxy-D-gluconate + NADP(+) in the intracellular. 6-phospho-D-gluconate:NADP+ 2-oxidoreductase (decarboxylating) (EC 1.1.1.-, 1.1.1.44), encoded by gnd [CpB0369] or MetaCyc_GH4N_379_MONOMER.
- H(+) + 6-O-phosphono-D-glucono-1,5-lactone + NADPH ⇌ NADP(+) + beta-D-glucose 6-phosphate(2-) in the intracellular. D-glucose-6-phosphate:NADP+ 1-oxidoreductase (EC 1.1.1.49), encoded by zwf [CpB0244] or MetaCyc_GH4N_252_MONOMER.
- H2O + L-cysteinylglycine ⇌ glycine + L-cysteine zwitterion in the intracellular. L-cysteinylglycine dipeptidase (EC 3.4.11.1, 3.4.11.2, 3.4.11.23, 3.4.13.-, 3.4.13.18, 3.4.13.3), encoded by CPB_RS01965 [CpB0397].
- H2O + R-S-Cysteinylglycine ⇌ S-alkyl-L-cysteine + glycine in the intracellular. R04951 (EC 3.4.11.1, 3.4.11.2, 3.4.11.23, 3.4.13.-), encoded by CPB_RS01965 [CpB0397].

Genes: gnd, MetaCyc_GH4N_379_MONOMER, zwf, MetaCyc_GH4N_252_MONOMER, CPB_RS01965

Subsystem: Glutathione metabolism